# Cardiolipin Biosynthesis CL(20:2(11Z,14Z)/20:3(11Z,14Z,17Z)/18:4(6Z,9Z,12Z,15Z)/20:2(11Z,14Z)) (SMP0248496)

Organism: Homo sapiens
Category: Metabolite Pathway / Metabolic

## Summary
Cardiolipin (CL) is an important component of the inner mitochondrial membrane where it constitutes about 20% of the total lipid composition. It is essential for the optimal function of numerous enzymes that are involved in mitochondrial energy metabolism (Wikipedia). Cardiolipin biosynthesis occurs mainly in the mitochondria, but there also exists an alternative synthesis route for CDP-diacylglycerol that takes place in the endoplasmic reticulum. This second route may supplement this pathway. All membrane-localized enzymes are coloured dark green in the image. First, dihydroxyacetone phosphate (or glycerone phosphate) from glycolysis is used by the cytosolic enzyme glycerol-3-phosphate dehydrogenase [NAD(+)] to synthesize sn-glycerol 3-phosphate. Second, the mitochondrial outer membrane enzyme glycerol-3-phosphate acyltransferase esterifies an acyl-group to the sn-1 position of sn-glycerol 3-phosphate to form 1-acyl-sn-glycerol 3-phosphate (lysophosphatidic acid or LPA). Third, the enzyme 1-acyl-sn-glycerol-3-phosphate acyltransferase converts LPA into phosphatidic acid (PA or 1,2-diacyl-sn-glycerol 3-phosphate) by esterifying an acyl-group to the sn-2 position of the glycerol backbone. PA is then transferred to the inner mitochondrial membrane to continue cardiolipin synthesis. Fourth, magnesium-dependent phosphatidate cytidylyltransferase catalyzes the conversion of PA into CDP-diacylglycerol. Fifth, CDP-diacylglycerol--glycerol-3-phosphate 3-phosphatidyltransferase synthesizes phosphatidylglycerophosphate (PGP). Sixth, phosphatidylglycerophosphatase and protein-tyrosine phosphatase dephosphorylates PGP to form phosphatidylglycerol (PG). Last, cardiolipin synthase catalyzes the synthesis of cardiolipin by transferring a phosphatidyl group from a second CDP-diacylglycerol to PG. It requires a divalent metal cation cofactor.

## Reactions among these elements
1. Dihydroxyacetone phosphate + NADH => Glycerol 3-phosphate + NAD; catalysed by Glycerol-3-phosphate dehydrogenase [NAD(+)], cytoplasmic (GPD1)
2. Eicosadienoyl-CoA + Glycerol 3-phosphate => Coenzyme A + LysoPA(20:2(11Z,14Z)/0:0); catalysed by Glycerol-3-phosphate acyltransferase (GPAM)

## Proteins
Glycerol-3-phosphate dehydrogenase [NAD(+)], cytoplasmic (GPD1, P21695); 1-Acyl-sn-glycerol-3-phosphate acyltransferase epsilon (AGPAT5, Q9NUQ2); Phosphatidate cytidylyltransferase 2 (CDS2, O95674); CDP-diacylglycerol--glycerol-3-phosphate 3-phosphatidyltransferase, mitochondrial (PGS1, Q32NB8); Phosphatidylglycerophosphatase and protein-tyrosine phosphatase 1 (PTPMT1, Q8WUK0); Cardiolipin synthase (CRLS1, Q9UJA2); Glycerol-3-phosphate acyltransferase

## Genes in the diagram
GPAM

## Metabolites
Coenzyme A; Cytidine monophosphate; Cytidine triphosphate; Dihydroxyacetone phosphate; Eicosadienoyl-CoA; Eicosatrienoyl-CoA; Glycerol 3-phosphate; Hydrogen Ion; LysoPA(20:2(11Z,14Z)/0:0); NAD; NADH; PG(16:0/16:0); Phosphate; Pyrophosphate; Water

## References
PMID 16678169, PMID 21173190, PMID 22409430, PMID 18238778, PMID 24549054, PMID 7772607, PMID 14702039, PMID 17974005